A KEGG organism pathway
Organism: Listeria monocytogenes serotype 4b LL195 (Prokaryotes > Bacteria > Bacilli > Listeria)
Genes are placed on KEGG's reference pathway by orthology. The organism may not use every step.

## Genes
- tagO (BN389_09890): Probable undecaprenyl-phosphate N-acetylglucosaminyl 1-phosphate transferase [K02851; EC 2.7.8.33, 2.7.8.35]
- tagO_2 (BN389_24820): Probable undecaprenyl-phosphate N-acetylglucosaminyl 1-phosphate transferase [K02851; EC 2.7.8.33, 2.7.8.35]

Name of this pathway: O-Antigen repeat unit biosynthesis - Listeria monocytogenes serotype 4b LL195
KEGG pathway lmog00542
Class: Metabolism > Glycan biosynthesis and metabolism
